bc1002 (lanl/metconsin): genome-scale metabolic model of an organism or community that the file does not name
File bc1002.gbk_genome.fbamodel.xml in the GitHub repository lanl/metconsin.

The model has 370 reactions, 407 metabolites and 59 genes. Metabolites by compartment: cytosol 325, extracellular space 82.
The model file names no subsystems; reactions are grouped by the subsystem or pathway that their identifiers have in BiGG, VMH, KEGG or MetaCyc, so a group may be only a fragment of its pathway.

Subsystems (reactions, genes):
- Exchange and demand reactions: 84, 0
- Transport: 28, 4
- Transport, extracellular: 21, 3
- Reactions with no subsystem: 16, 10
- Lipopolysaccharide biosynthesis: 16, 1
- Transport, Inner Membrane: 15, 8
- Porphyrin and chlorophyll metabolism: 13, 1
- Glycolysis / Gluconeogenesis: 11, 4
- Pyrimidine metabolism: 11, 2
- Lipopolysaccharide Biosynthesis / Recycling: 10, 0
- Fatty Acid Degradation: 9, 8
- Glycerophospholipid metabolism: 9, 1
- Terpenoid backbone biosynthesis: 9, 0
- Ubiquinone and other terpenoid-quinone biosynthesis: 9, 0
- Transport, Mitochondrial: 6, 0
- Purine metabolism: 6, 0
- Inorganic Ion Transport and Metabolism: 6, 3
- Glycine, serine and threonine metabolism: 6, 5
- Cell Envelope Biosynthesis: 4, 1
- Streptomycin biosynthesis: 4, 1
- Amino sugar and nucleotide sugar metabolism: 4, 2
- Lysine biosynthesis: 4, 2
- Fatty acid biosynthesis: 4, 1
- Pentose phosphate pathway: 4, 0
- One carbon pool by folate: 4, 0
- Nitrogen metabolism: 3, 1
- Methane metabolism: 3, 0
- D-Glutamine and D-glutamate metabolism: 3, 0
- Peptidoglycan biosynthesis: 3, 0
- Citric Acid Cycle: 2, 2
- Transport, Peroxisomal: 2, 0
- Transport, Nuclear: 2, 0
- Alanine, aspartate and glutamate metabolism: 2, 0
- Lipid A-core biosynthesis (E. coli K-12): 2, 0
- Cofactor and Prosthetic Group Biosynthesis: 2, 0
- Riboflavin metabolism: 2, 0
- Transport, Endoplasmic Reticular: 1, 1
- aerobic respiration I (cytochrome c): 1, 2
- Carbon fixation pathways in prokaryotes: 1, 2
- ATP biosynthesis: 1, 0
- Oxidoreduction of electron transfer metabolites: 1, 0
- (aminomethyl)phosphonate degradation: 1, 1
- Arginine and proline metabolism: 1, 0
- Lysine degradation: 1, 0
- Folate biosynthesis: 1, 1
- Valine, leucine and isoleucine biosynthesis: 1, 0
- Tryptophan metabolism: 1, 0
- Galactose metabolism: 1, 2
- 9-decynoate biosynthesis: 1, 1
- L-lysine degradation VII: 1, 0
- iron reduction and absorption: 1, 0
- Carbon fixation in photosynthetic organisms: 1, 0
- Synthesis and degradation of ketone bodies: 1, 0
- glycerol degradation I: 1, 0
- Pantothenate and CoA biosynthesis: 1, 0
- Vitamin B6 metabolism: 1, 0
- superpathway of chorismate metabolism: 1, 0
- trehalose biosynthesis I: 1, 0
- glycine betaine biosynthesis IV (from glycine): 1, 0
- Glutathione metabolism: 1, 0
- Cysteine Metabolism: 1, 0
- Alternate Carbon Metabolism: 1, 0
- Membrane Lipid Metabolism: 1, 0
- Cysteine and methionine metabolism: 1, 0
- Transport, Outer Membrane Porin: 1, 0
- Thiamine metabolism: 1, 0
- Nicotinate and nicotinamide metabolism: 1, 0

Biomass reaction GramNegativeBiomass auto biomass: 0.352233 L-Valine + 0.00280616 FMN + 0.00280616 Calomide + 0.241799 L-Isoleucine + 0.00280616 Fe2+ + 0.00959568 TTP + 0.00280616 BIOT + 0.00280616 UDP-N-acetylglucosamine + 0.0311453 Phosphatidylglycerol dioctadecanoyl + 0.00280616 2-Demethylmenaquinone 8 + RNA transcription + 0.0792636 L-Histidine + 0.127801 L-Methionine + 0.00280616 Pyridoxal phosphate + 0.00280616 Spermidine + 0.211073 L-Threonine + 40.1102 ATP + 0.0472019 L-Tryptophan + 0.00280616 CoA + 0.0761465 L-Cysteine + 0.00280616 Siroheme + 0.00280616 Tetrahydrofolate + 0.00280616 K+ + 0.00280616 GSH + 0.0250106 Bactoprenyl diphosphate + 0.00280616 FAD + 0.00280616 Ca2+ + 0.219088 L-Glutamine + 0.00280616 Cu2+ + 0.00280616 Co2+ + 0.00280616 Cl- + 0.179456 L-Serine + 0.375389 L-Leucine + 0.200831 L-Aspartate + 0.246697 L-Arginine + 0.00280616 Sulfate + 0.00280616 Putrescine + 0.00959568 dATP + Protein biosynthesis + 0.120677 L-Tyrosine + 0.00280616 fe3 + DNA replication + 0.135407 GTP + 0.00280616 10-Formyltetrahydrofolate + 0.00280616 S-Adenosyl-L-methionine + 35.5403 H2O + 0.0908319 UTP + 0.200831 L-Asparagine + 0.0250106 Peptidoglycan polymer (n subunits) + 0.0311453 phosphatidylethanolamine dioctadecanoyl + 0.00280616 NADP + 0.427934 L-Alanine + 0.00280616 Menaquinone 8 + 0.0250106 core oligosaccharide lipid A + 0.00280616 Mn2+ + 0.00280616 ACP + 0.00280616 Riboflavin + 0.285438 L-Lysine + 0.022439 dGTP + 0.154519 L-Phenylalanine + 0.00280616 NAD + 0.50987 Glycine + 0.00280616 TPP + 0.00280616 Heme + 0.219088 L-Glutamate + 0.00280616 Zn2+ + 0.00280616 Ubiquinone-8 + 0.022439 dCTP + 0.0841036 CTP + 0.00280616 Mg + 0.00280616 5-Methyltetrahydrofolate + 0.184355 L-Proline + 0.0311453 Stearoylcardiolipin (B. subtilis) => 0.484587 PPi + 0.00280616 Dimethylbenzimidazole + 0.00280616 apo-ACP + 0.0250106 Peptidoglycan polymer (n-1 subunits) + 40 H+ + 40 ADP + 39.9972 Phosphate + Biomass + 0.00280616 Cobinamide